AGORA2 Streptococcus vestibularis F0396: Tyrosine metabolism
Organism: Streptococcus vestibularis F0396
4 reactions and 9 genes.

- 3,4-Dihydroxymandelaldehyde + proton + Nicotinamide adenine dinucleotide - reduced <-> 3,4-Dihydroxyphenylethyleneglycol + Nicotinamide adenine dinucleotide in the cytosol. 3, 4-Dihydroxyphenylethyleneglycol:NAD+ Oxidoreductase (EC 1.1.1.1), encoded by g.3655.peg.1230 or g.3655.peg.1035 or g.3655.peg.1796. Rhea 31150; KEGG R04880; MetaNetX MNXR94833.
- Nicotinamide adenine dinucleotide + Prephenate -> 3-(4-hydroxyphenyl)pyruvate + Carbon dioxide + Nicotinamide adenine dinucleotide - reduced in the cytosol. prephenate dehydrogenase (EC 1.3.1.12), encoded by 904306.3.1480_15.peg. MetaNetX MNXR4402.
- 2-Oxoglutarate + L-tyrosine <-> 3-(4-hydroxyphenyl)pyruvate + L-glutamate in the cytosol. Tyrosine Transaminase (EC 2.6.1.1, 2.6.1.5, 2.6.1.57, 2.6.1.9), encoded by 904306.3.1019_21.peg or 904306.3.1359_21.peg or 904306.3.1360_21.peg or 904306.3.1606_18.peg. KEGG R00734; MetaNetX MNXR105000.
- Nicotinamide adenine dinucleotide phosphate + Prephenate -> 3-(4-hydroxyphenyl)pyruvate + Carbon dioxide + Nicotinamide adenine dinucleotide phosphate - reduced in the cytosol. PrephenateNADP+ oxidoreductase(decarboxylating) (EC 1.3.1.13), encoded by g.3655.peg.23. MetaNetX MNXR4403.

Genes: g.3655.peg.1230, g.3655.peg.1035, g.3655.peg.1796, 904306.3.1480_15.peg, g.3655.peg.23, 904306.3.1019_21.peg, 904306.3.1359_21.peg, 904306.3.1360_21.peg, 904306.3.1606_18.peg